Path2Models BMID000000140901: Lipoic acid metabolism
Organism: Nitrosococcus oceani (strain ATCC 19707 / NCIMB 11848)
4 reactions and 2 genes.
The model assigns no subsystems; reactions are grouped by the KEGG pathway of their KEGG reaction, so a group may be only a fragment of its pathway. Arrows are two-way because the pipeline did not curate directions.

- 2 5'-deoxyadenosine + 2 L-methionine zwitterion + a [lipoyl-carrier protein] N6-lipoyl-L-lysine <-> 2 S-adenosyl-L-methionine + Protein N6-(octanoyl)lysine + 2 a sulfur acceptor in the intracellular. protein N6-(octanoyl)lysine:sulfur sulfurtransferase (EC 2.8.1.8), encoded by Noc_2629.
- apoprotein + octanoyl-[acyl-carrier protein] <-> Protein N6-(octanoyl)lysine + holo-[acyl-carrier protein] in the intracellular. octanoyl-[acp]:protein N6-octanoyltransferase (EC 2.3.1.181), encoded by Noc_2630.
- holo-[acyl-carrier protein] + a [lipoyl-carrier protein] N6-lipoyl-L-lysine <-> Lipoyl-[acp] + apoprotein in the intracellular. lipoyl-[acp]:protein N6-lipoyltransferase (EC 2.3.1.181), encoded by Noc_2630.
- 2 5'-deoxyadenosine + 2 L-methionine zwitterion + Lipoyl-[acp] <-> 2 S-adenosyl-L-methionine + 2 a sulfur acceptor + octanoyl-[acyl-carrier protein] in the intracellular. octanoyl-[acp]:sulfur sulfurtransferase (EC 2.8.1.8), encoded by Noc_2629.

Genes: Noc_2629, Noc_2630